Riboflavin metabolism in an organism or community that the file does not name
Subsystem of GFM_TBepimetabat3207_SEED_model (celawson87/reverseEcology), a genome-scale metabolic model of an organism or community that the file does not name. It holds 8 reactions and 5 genes.
The model file names no subsystems; reactions are grouped by the subsystem or pathway that their identifiers have in BiGG, VMH, KEGG or MetaCyc, so a group may be only a fragment of its pathway.

reaction | equation | compartment | EC | gene rule | PMID
5-amino-6-(5-phosphoribitylamino)uracil:NADP+ 1'-oxidoreductase | 5-Amino-6--5-phosphoribitylaminouracil + NADP <=> H+ + 5-Amino-6--5-phosphoribosylaminouracil + NADPH | cytosol_0 | 1.1.1.193 | kb|g.236056.CDS.996 | -
GTP 7,8-8,9-dihydrolase (pyrophosphate-forming) | 3 H2O + GTP => 2,5-Diamino-6-(5'-phosphoribosylamino)-4-pyrimidineone + H+ + PPi + Formate | cytosol_0 | 3.5.4.25 | kb|g.236056.CDS.994 | -
2,5-Diamino-6-hydroxy-4-(5-phosphoribosylamino)-pyrimidine | 2,5-Diamino-6-(5'-phosphoribosylamino)-4-pyrimidineone + H+ + H2O => 5-Amino-6--5-phosphoribosylaminouracil + NH3 | cytosol_0 | 3.5.4.26 | kb|g.236056.CDS.996 and kb|g.236056.CDS.996 | -
3,4-Dihydroxy-2-butanone 4-phosphate synthase | D-Ribulose5-phosphate => H+ + 3-4-dihydroxy-2-butanone4-phosphate + Formate | cytosol_0 | 4.1.99.12 | kb|g.236056.CDS.994 and kb|g.236056.CDS.994 | -
6,7-Dimethyl-8-(1-D-ribityl)lumazine:6,7-dimethyl-8-(1-D-ribityl) | 4--1-D-Ribitylamino-5-aminouracil + 3-4-dihydroxy-2-butanone4-phosphate <=> 6-7-Dimethyl-8--1-D-ribityllumazine + H+ + 2 H2O + Phosphate | cytosol_0 | 2.5.1.9 | kb|g.236056.CDS.993 | -
6,7-Dimethyl-8-(1-D-ribityl)lumazine:6,7-dimethyl-8-(1-D-ribityl) | 2 6-7-Dimethyl-8--1-D-ribityllumazine => 4--1-D-Ribitylamino-5-aminouracil + Riboflavin | cytosol_0 | 2.5.1.9 | kb|g.236056.CDS.995 | -
ATP:riboflavin 5'-phosphotransferase | ATP + Riboflavin <=> FMN + ADP | cytosol_0 | 2.7.1.26 | kb|g.236056.CDS.437 and kb|g.236056.CDS.437 | -
ATP:FMN adenylyltransferase | ATP + FMN => FAD + PPi | cytosol_0 | 2.7.7.2 | kb|g.236056.CDS.437 and kb|g.236056.CDS.437 | -